# DNA replication - Psychrobacter sp. P2G3
KEGG pathway pspg03030
Organism: Psychrobacter sp. P2G3 (Prokaryotes > Bacteria > other Gammaproteobacteria > Psychrobacter)
Projected from a reference pathway through KEGG orthologs, so not all of it need apply to this organism.
Class: Genetic Information Processing > Replication and repair

A complex network of interacting proteins and enzymes is required for DNA replication. Generally, DNA replication follows a multistep enzymatic pathway. At the DNA replication fork, a DNA helicase (DnaB or MCM complex) precedes the DNA synthetic machinery and unwinds the duplex parental DNA in cooperation with the SSB or RPA. On the leading strand, replication occurs continuously in a 5 to 3 direction, whereas on the lagging strand, DNA replication occurs discontinuously by synthesis and joining of short Okazaki fragments. In prokaryotes, the leading strand replication apparatus consists of a DNA polymerase (pol III core), a sliding clamp (beta), and a clamp loader (gamma delta complex). The DNA primase (DnaG) is needed to form RNA primers. Normally, during replication of the lagging-strand DNA template, an RNA primer is removed either by an RNase H or by the 5 to 3 exonuclease activity of DNA pol I, and the DNA ligase joins the Okazaki fragments. In eukaryotes, three DNA polymerases (alpha, delta, and epsilon) have been identified. DNA primase forms a permanent complex with DNA polymerase alpha. PCNA and RFC function as a clamp and a clamp loader. FEN 1 and RNase H1 remove the RNA from the Okazaki fragments and DNA ligase I joins the DNA.

Genes
* AK823_02600: DNA polymerase III subunit epsilon [K02342; EC 2.7.7.7]
* AK823_04595: DNA polymerase III subunit epsilon [K14159; EC 3.1.26.4, 2.7.7.7]
* AK823_06670: DNA polymerase III subunit alpha [K02337; EC 2.7.7.7]
* AK823_07480: DNA polymerase III subunit gamma/tau [K02343; EC 2.7.7.7]
* AK823_08005: DNA polymerase III subunit delta' [K02341; EC 2.7.7.7]
* AK823_03390: DNA polymerase III subunit delta [K02340; EC 2.7.7.7]
* AK823_00275: DNA polymerase III subunit chi [K02339; EC 2.7.7.7]
* AK823_00010: DNA polymerase III subunit beta [K02338; EC 2.7.7.7]
* AK823_06050: DNA helicase [K02314; EC 5.6.2.3]
* AK823_07680: DNA primase [K02316; EC 2.7.7.101]
* AK823_10795: recombinase RecB [K03111]
* AK823_05805: ribonuclease HII [K03470; EC 3.1.26.4]
* AK823_02475: DNA polymerase I [K02335; EC 2.7.7.7]
* ligA (AK823_02060): aromatic ring-opening dioxygenase LigA [K01972; EC 6.5.1.2]
